Porphyrin and chlorophyll metabolism in Vibrio vulnificus YJ016
Subsystem of Vibrio vulnificus YJ016 (ModelSEED/ProjectNotebooks), a genome-scale metabolic model of Vibrio vulnificus YJ016. It holds 28 reactions and 24 genes.
The model file names no subsystems; reactions are grouped by the subsystem or pathway that their identifiers have in BiGG, VMH, KEGG or MetaCyc, so a group may be only a fragment of its pathway.

1. (S)-4-Amino-5-oxopentanoate 4,5-aminomutase (rxn01629), EC 5.4.3.8
   5-Aminolevulinate <-> L-Glutamate1-semialdehyde  (cytosol)
   Genes: peg_5223

2. L-glutamate-semialdehyde: NADP+ (rxn06591), EC 1.2.1.70
   H+ + L-Glutamyl-tRNA-Glu + NADPH <-> tRNA-Glu + L-Glutamate1-semialdehyde + NADP  (cytosol)
   Genes: peg_998

3. L-Glutamate:tRNA(Glu) ligase (AMP-forming) (rxn06937), EC 6.1.1.17, 6.1.1.24
   H+ + tRNA-Glu + L-Glutamate + ATP -> L-Glutamyl-tRNA-Glu + PPi + AMP  (cytosol)
   Genes: peg_1017

4. ATP:cobinamide Cobeta-adenosyltransferase (rxn05029), EC 2.5.1.17
   Cobinamide + ATP <-> Adenosyl cobinamide + Triphosphate  (cytosol)
   Genes: peg_4596 or peg_1331

5. ATP:cob(I)yrinic acid-a,c-diamide Cobeta-adenosyltransferase (rxn03535), EC 2.5.1.17
   ATP + Cob(I)yrinate diamide <-> Triphosphate + Adenosyl cobyrinate diamide  (cytosol)
   Genes: peg_4596 or peg_1331

6. cob(I)alamin adenosyltransferase (rxn08194), EC 2.5.1.17
   Cbl + ATP <-> Calomide + Triphosphate  (cytosol)
   Genes: peg_4596 or peg_1331

7. Adenosylcobalamin 5'-phosphate synthase (rxn03538), EC 2.7.8.26
   Adenosylcobinamide-GDP + alpha-Ribazole <-> Calomide + GMP  (cytosol)
   Genes: peg_1543

8. adenosylcobyric acid synthase (glutamine-hydrolysing) (rxn03540), EC 6.3.5.10
   4 H2O + 4 ATP + Adenosyl cobyrinate diamide + 4 L-Glutamine <-> 4 H+ + 4 Phosphate + 4 ADP + 4 L-Glutamate + Adenosylcobyric acid  (cytosol)
   Genes: peg_4151

9. adenosylcobyric acid:(R)-1-aminopropan-2-ol ligase (ADP-forming) (rxn05054), EC 6.3.1.10
   ATP + 1-Aminopropan-2-ol + Adenosylcobyric acid <-> H+ + Phosphate + ADP + Adenosyl cobinamide  (cytosol)
   Genes: peg_702

10. Adenosyl cobinamide kinase (rxn03536), EC 2.7.1.156
   Adenosyl cobinamide + ATP <-> H+ + Adenosyl cobinamide phosphate + ADP  (cytosol)
   Genes: peg_5429

11. adenosylcobyric acid:(R)-1-aminopropan-2-yl phosphate ligase (rxn04384), EC 6.3.1.10
   (R)-1-Aminopropan-2-yl phosphate + ATP + Adenosylcobyric acid <-> 2 H+ + Adenosyl cobinamide phosphate + Phosphate + ADP  (cytosol)
   Genes: peg_702

12. Adenosyl cobinamide phosphate guanyltransferase (rxn03537), EC 2.7.7.62
   H+ + Adenosyl cobinamide phosphate + GTP <-> PPi + Adenosylcobinamide-GDP  (cytosol)
   Genes: peg_5429

13. rxn04413, EC 2.7.1.156
   Adenosyl cobinamide + GTP <-> H+ + Adenosyl cobinamide phosphate + GDP  (cytosol)
   Genes: peg_5429

14. 5-Aminolevulinate hydro-lyase(adding 5-aminolevulinate and (rxn00029), EC 4.2.1.24
   2 5-Aminolevulinate -> H+ + 2 H2O + Porphobilinogen  (cytosol)
   Genes: peg_253

15. Porphobilinogen ammonia-lyase (polymerizing) (rxn00060), EC 2.5.1.61, 4.3.1.8
   H2O + 4 Porphobilinogen -> 4 NH3 + Hydroxymethylbilane  (cytosol)
   Genes: peg_150

16. Hydroxymethylbilane hydro-lyase(cyclizing) (rxn02264), EC 4.2.1.75
   Hydroxymethylbilane <-> H2O + UroporphyrinogenIII  (cytosol)
   Genes: peg_149

17. S-Adenosyl-L-methionine:uroporphyrin-III C-methyltransferase (rxn02287), EC 2.1.1.107
   2 S-Adenosyl-L-methionine + UroporphyrinogenIII <-> Precorrin 2 + 2 H+ + 2 S-Adenosyl-homocysteine  (cytosol)
   Genes: peg_4250 or peg_478 or peg_5407

18. S-Adenosyl-L-methionine:uroporphyrin-III C-methyltransferase (rxn02774), EC 1.3.1.76
   Precorrin 2 + NAD <-> H+ + NADH + Sirohydrochlorin  (cytosol)
   Genes: peg_4250 or peg_478 or peg_1626 or peg_5407

19. S-Adenosyl-L-methionine:uroporphyrin-III C-methyltransferase (rxn02056), EC 4.99.1.4
   2 H+ + Siroheme <-> Fe2+ + Sirohydrochlorin  (cytosol)
   Genes: peg_1626

20. Fe(II):oxygen oxidoreductase (rxn00056), EC 1.16.3.1
   4 H+ + 4 Fe2+ + O2 <-> 2 H2O + 4 fe3  (cytosol)
   Genes: peg_2118

21. Protoporphyrin ferro-lyase (rxn00224), EC 4.99.1.1
   Fe2+ + Protoporphyrin <-> 2 H+ + Heme  (cytosol)
   Genes: peg_1071

22. Heme O synthase (rxn08707), EC 2.5.1.-
   H2O + Heme + Farnesyldiphosphate <-> PPi + hemeO  (cytosol)
   Genes: peg_4435

23. Uroporphyrinogen-III carboxy-lyase (rxn02288), EC 4.1.1.37
   4 H+ + UroporphyrinogenIII <-> 4 CO2 + CoproporphyrinogenIII  (cytosol)
   Genes: peg_3216

24. coproporphyrinogen-III:S-adenosyl-L-methionine (rxn04704), EC 1.3.98.3, 1.3.99.22
   2 S-Adenosyl-L-methionine + CoproporphyrinogenIII <-> 2 CO2 + 2 5'-Deoxyadenosine + ProtoporphyrinogenIX + 2 L-Methionine  (cytosol)
   Genes: peg_261

25. Coproporphyrinogen:oxygen oxidoreductase(decarboxylating) (rxn02303), EC 1.3.3.3
   2 H+ + O2 + CoproporphyrinogenIII <-> 2 H2O + 2 CO2 + ProtoporphyrinogenIX  (cytosol)
   Genes: peg_3282

26. Nicotinate-nucleotide:dimethylbenzimidazole (rxn02897), EC 2.4.2.21
   Nicotinate ribonucleotide + Dimethylbenzimidazole <-> H+ + alpha-Ribazole 5'-phosphate + Niacin  (cytosol)
   Genes: peg_1542

27. alpha-ribazole 5-phosphate phosphatase (rxn03150), EC 3.1.3.73
   H2O + alpha-Ribazole 5'-phosphate -> H+ + Phosphate + alpha-Ribazole  (cytosol)
   Genes: peg_1545

28. Uroporphyrinogen I carboxy-lyase (rxn03384), EC 4.1.1.37
   4 H+ + UroporphyrinogenI <-> CoproporphyrinogenI + 4 CO2  (cytosol)
   Genes: peg_3216

Genes: peg_5223, peg_1017, peg_4250, peg_478, peg_1626, peg_5407, peg_261, peg_3282, peg_4435, peg_702, peg_4596, peg_1331, peg_998, peg_4151, peg_1543, peg_5429, peg_253, peg_2118, peg_1542, peg_1071, peg_3216, peg_1545, peg_150, peg_149